PPU_AU1 (Devlin-Moyer/macaw), a genome-scale metabolic model of Pseudomonas putida KT2440: subsystems with one or two reactions
The model file names no subsystems; reactions are grouped by the subsystem or pathway that their identifiers have in BiGG, VMH, KEGG or MetaCyc, so a group may be only a fragment of its pathway.

- Diphosphate + 5-Amino-1-(5-Phospho-D-ribosyl)imidazole-4-carboxamide ⇌ 5-Phospho-alpha-D-ribose 1-diphosphate + C04051 in the cytoplasm. Adenine phosphoribosyltransferase (EC 2.4.2.7), encoded by PP_4266.
- H2O + Guanosine → Guanine + D-Ribose in the cytoplasm. Ribosylpyrimidine nucleosidase (EC 3.2.2.1, 3.2.2.8), encoded by PP_2460.
Subsystem: Purine metabolism

- ATP + (R)-Glycerate → ADP + H+ + 3-Phospho-D-glycerate in the cytoplasm. Glycerate kinase (EC 2.7.1.31), encoded by PP_3178.
- H+ + 2 Glyoxylate → CO2 + 2-Hydroxy-3-oxopropanoate in the cytoplasm. Glyoxalate carboligase (EC 4.1.1.47), encoded by PP_4297.
Subsystem: Glyoxylate Metabolism

- 2 Hydrogen peroxide → 2 H2O + O2 in the cytoplasm. Catalase (EC 1.11.1.21, 1.11.1.6), encoded by PP_0115 or PP_0481 or PP_2887.
Subsystem: ROS Detoxification

- Propionate (n-C3:0) + ATP + CoA → Diphosphate + Propanoyl-CoA + AMP in the cytoplasm. Acetyl-CoA synthase (propionate) (EC 6.2.1.17), encoded by PP_2351.
- (S)-Methylmalonate semialdehyde + NAD+ + CoA → Propanoyl-CoA + CO2 + NADH in the cytoplasm. (S)-Methylmalonate semialdehyde:NAD+ oxidoreductase (CoA-propanoylating) (EC 1.2.1.27), encoded by PP_0597 or PP_4667.
Subsystem: Propanoate metabolism

- Glycerol 3-phosphate + FAD → FADH2 + Dihydroxyacetone phosphate in the cytoplasm. Glycerol-3-phosphate dehydrogenase (FAD) (EC 1.1.5.3, 1.1.99.5), encoded by PP_1073.
- Acetoacetate + Succinyl-CoA → Acetoacetyl-CoA + Succinate in the cytoplasm. 3-oxoacid CoA-transferase (Succinyl-CoA: acetoacetate) (EC 2.8.3.5), encoded by PP_3122 and PP_3123.
Subsystem: Central Metabolism

- Quinate + Pyrroloquinoline-quinone → 3-Dehydroquinate + Reduced pyrroloquinoline-quinone in the cytoplasm. Quinate dehydrogenase  pyrroloquinoline quinone (EC 1.1.5.8, 1.1.99.25), encoded by PP_3569.
Subsystem: Phenylalanine, tyrosine and tryptophan biosynthesis

- O2 + Gallic acid → 2 H+ + 4-oxalomesaconate (keto form) in the cytoplasm. Gallic acid dioxygenase, encoded by PP_2518.
Subsystem: Aromatic Compounds Degradation, Gallic acid Metabolism

- H2O + CTP + H+ → UTP + Ammonium in the cytoplasm. DCTP deaminase (EC 3.5.4.13), encoded by PP_1100.
Subsystem: Pyrimidine metabolism

- Glycolate + O2 → Glyoxylate + Hydrogen peroxide in the cytoplasm. Glycolate oxidase (EC 1.1.3.15), encoded by PP_3746 and PP_3747 and PP_3745.
Subsystem: Glyoxylate and dicarboxylate metabolism

- 3-Oxoadipyl-CoA + CoA → Acetyl-CoA + Succinyl-CoA in the cytoplasm. 3-oxoadipyl-CoA thiolase (EC 2.3.1.16, 2.3.1.174), encoded by PP_3280 or PP_1377.
Subsystem: Benzoate degradation

- Phenylacetic acid [extracellular] ⇌ Phenylacetic acid [periplasm]. Phenylacetic acid transport via outer membrane porin, encoded by PP_3271.
Subsystem: Aromatic Acid Breakdown

- 2 Formaldehyde + 2 Ferrocytochrome c + O2 → 4 H+ + 2 Formate + 2 Cytochrome c in the cytoplasm. FALDDH, encoded by PP_2674.
- Formate + NAD+ → NADH + CO2 in the cytoplasm. Formate dehydrogenase (EC 1.2.1.2), encoded by (PP_0492 or PP_2183) and (PP_0491 or PP_2183) and (PP_0490 or PP_2183) and (PP_0492 or PP_2186) and (PP_0491 or PP_2186) and (PP_0490 or PP_2186) and (PP_0492 or PP_2185) and (PP_0491 or PP_2185) and (PP_0490 or PP_2185) and (PP_0492 or PP_2184) and (PP_0491 or PP_2184) and (PP_0490 or PP_2184).
Subsystem: Methane metabolism

- Selenomethionine + H2O + ATP → Diphosphate + Phosphate + Se-Adenosylselenomethionine in the cytoplasm. Selenomethionine adenosyltransferase (EC 2.5.1.6), encoded by PP_4967.
Subsystem: Selenoamino acid metabolism

- Pyruvate + Lipoamide + H+ → S-Acetyldihydrolipoamide + CO2 in the cytoplasm. Pyruvate dehydrogenase (lipoamide) (EC 1.2.4.1), encoded by PP_0339.
- S-Acetyldihydrolipoamide + CoA ⇌ Acetyl-CoA + Dihydrolipoamide in the cytoplasm. Pyruvate dehydrogenase (dihydrolipoamide) reversible (EC 2.3.1.12, 2.3.1.168), encoded by PP_0338.
Subsystem: Gluconeogenesis

- H2O [cytoplasm] + Pentanesulfonate [periplasm] + ATP [cytoplasm] → Phosphate [cytoplasm] + Pentanesulfonate [cytoplasm] + ADP [cytoplasm] + H+ [cytoplasm]. Pentso3abcpp, encoded by (PP_0237 or PP_0233) and (PP_0239 or PP_0233) and (PP_0240 or PP_0233) and (PP_0237 or PP_0232) and (PP_0239 or PP_0232) and (PP_0240 or PP_0232) and (PP_0237 or PP_0231) and (PP_0239 or PP_0231) and (PP_0240 or PP_0231).
- H2O [cytoplasm] + Choline sulfate [periplasm] + ATP [cytoplasm] → Choline sulfate [cytoplasm] + H+ [cytoplasm] + Phosphate [cytoplasm] + ADP [cytoplasm]. Choline sulfate ABC transporter, encoded by (PP_0075 or PP_0871 or PP_0869) and (PP_0076 or PP_0871 or PP_0869) and (PP_0075 or PP_0868) and (PP_0076 or PP_0868) and (PP_0075 or PP_0870) and (PP_0076 or PP_0870).
Subsystem: Transport, ABC system

- Sulfate [extracellular] + 2 Sodium [extracellular] ⇌ 2 Sodium [cytoplasm] + Sulfate [cytoplasm]. Sulfate transport via sodium symport, encoded by PP_3931.
Subsystem: Transport, extracellular

- 2 Reduced glutathione + Hydrogen peroxide ⇌ 2 H2O + Oxidized glutathione in the cytoplasm. Glutathione peridoxase (EC 1.11.1.9), encoded by PP_0777 or PP_1874 or PP_1686.
Subsystem: Glutathione metabolism

- H2O + Choline sulfate → H+ + Sulfate + Choline in the cytoplasm. CHOLINE-SULFATASE-RXN (EC 3.1.6.6), encoded by PP_0077.
Subsystem: Alternate Carbon and Nitrogen source, Amines and Polyamines Metabolism

- NADP+ + 5,6-dihydrouracil ⇌ H+ + NADPH + Uracil in the cytoplasm. Dihydrouracil dehydrogenase (NADP) (EC 1.3.1.2), encoded by PP_4038.
- N-Carbamoyl-beta-alanine + H2O + 2 H+ → Beta-Alanine + CO2 + Ammonium in the cytoplasm. B-ureidopropionase (EC 3.5.1.6), encoded by PP_0614.
Subsystem: Pyrimidine catabolism

- L-Glutamine + Deamino-NAD+ + H2O + ATP → L-Glutamate + NAD+ + Diphosphate + H+ + AMP in the cytoplasm. Nicotinate-mononucleotide adenylyltransferase (EC 6.3.5.1), encoded by PP_4869.
Subsystem: NAD Metabolism

- Oxidized rubredoxin + NADH ⇌ H+ + NAD+ + Reduced rubredoxin in the cytoplasm. RNADRr (EC 1.18.1.1, 1.18.1.4), encoded by PP_5314.
Subsystem: Fatty Acid Metabolism

- Tetrahydrobiopterin + O2 + L-Phenylalanine → 6,7-Dihydrobiopterin + H2O + L-Tyrosine in the cytoplasm. L-Phenylalanine,tetrahydrobiopterin:oxygen oxidoreductase (4-hydroxylating) Phenylalanine, tyrosine and tryptophan biosynthesis EC:1.14.16.1 (EC 1.14.16.4), encoded by PP_4490.
Subsystem: Homogentisate Pathway

- 2 H2O + 1,2-Dihydroxy-1,2-dihydrophenylacetyl-CoA + CoA → Acetyl-CoA + Hydrogen + (3S)-3-Hydroxyadipyl-CoA + H+ in the cytoplasm. 1,2-Dihydroxy-1,2-dihydrophenylacetyl-CoA Hydratase/Isomerase/Ketothiolase complex, encoded by PP_3283 and PP_3270 and PP_3280.
- (3S)-3-Hydroxyadipyl-CoA → 3-Oxoadipyl-CoA + Hydrogen in the cytoplasm. 3-hydroxyadipyl-CoA dehydrogenase, encoded by PP_3282 and PP_3284.
Subsystem: Phenylacetyl-CoA pathway

- Phenylacetyl-CoA + O2 + Hydrogen → 1,2-Dihydroxy-1,2-dihydrophenylacetyl-CoA in the cytoplasm. Phenylacetyl-CoA oxygenase/reductase, encoded by PP_3278 and PP_3276 and PP_3277 and PP_3274 and PP_3275.
Subsystem: Phenylalanine metabolism

- CO2 + 5-amino-1-(5-phospho-D-ribosyl)imidazole ⇌ H+ + 5-amino-1-(5-phospho-D-ribosyl)imidazole-4-carboxylate in the cytoplasm. Phosphoribosylaminoimidazole carboxylase (EC 4.1.1.21), encoded by PP_5335 and PP_5336.
Subsystem: IMP Biosynthesis

- 4-Hydroxybenzaldehyde + H2O + NAD+ → 2 H+ + NADH + 4-Hydroxybenzoate in the cytoplasm. 4-hydroxybenzaldehyde dehydrogenase (EC 1.2.1.28, 1.2.1.64), encoded by PP_3357.
Subsystem: Aromatic Compound degradation

- 2-C-methyl-D-erythritol 2,4-cyclodiphosphate + H+ → H2O + 1-hydroxy-2-methyl-2-(E)-butenyl 4-diphosphate in the cytoplasm. 2C-methyl-D-erythritol 2,4 cyclodiphosphate dehydratase, encoded by PP_0853.
Subsystem: Polyprenyl Metabolism

- Hydroxymethylglutaryl CoA → Acetyl-CoA + Acetoacetate in the cytoplasm. Hydroxymethylglutaryl-CoA lyase (EC 4.1.3.4), encoded by PP_3540.
Subsystem: Terpenoid backbone biosynthesis

- 3 H2O + GTP → Diphosphate + 2 H+ + Formate + 2 5 Diamino 6 hydroxy 4 5 phosphoribosylamino pyrimidine in the cytoplasm. GTP cyclohydrolase II, encoded by PP_0516 or PP_0522 or PP_3813.
- H2O + H+ + 2 5 Diamino 6 hydroxy 4 5 phosphoribosylamino pyrimidine → Ammonium + 5-Amino-6-(5'-phosphoribosylamino)uracil in the cytoplasm. Diaminohydroxyphosphoribosylaminopyrimidine deaminase, encoded by PP_0514.
Subsystem: Riboflavin metabolism

- Precorrin 5 + H2O + S-Adenosyl-L-methionine → Acetate + Precorrin 6A + H+ + S-Adenosyl-L-homocysteine in the cytoplasm. Precorrin 5 <=> Precorrin 6X (EC 2.1.1.152), encoded by PP_3763.
- H+ + Precorrin 8 → Hydrogenobyrinate in the cytoplasm. Precorrin-8X methylmutase (EC 5.4.99.61), encoded by PP_4828.
Subsystem: Cofactor biosynthesis: Vitamin B12

- Co2+ + H2O + ATP + Hydrogenobyrinate a,c diamide → Cob(II)yrinate a,c diamide + ADP + Phosphate + 2 H+ in the cytoplasm. Cobaltochelatase (EC 6.6.1.2), encoded by PP_3507.
Subsystem: Cofactor and Prosthetic Group Biosynthesis, Porphyrin and Chlorophyll Metabolism

- H+ + ATP + Sulfate → Diphosphate + Adenosine 5'-phosphosulfate in the cytoplasm. Sulfate adenylyltransferase (EC 2.7.7.4), encoded by PP_1304 and PP_1303.
Subsystem: Nucleotides

- (R)-3-Hydroxybutanoate + NAD+ ⇌ H+ + NADH + Acetoacetate in the cytoplasm. 3-HYDROXYBUTYRATE-DEHYDROGENASE-RXN (EC 1.1.1.30), encoded by PP_3073.
Subsystem: Butanoate metabolism

- 6,7-Dihydrobiopterin + H+ + NADH → NAD+ + Tetrahydrobiopterin in the cytoplasm. 6,7-dihydropteridine reductase (EC 1.5.1.34), encoded by PP_2432.
Subsystem: Tetrahydrobiopterin

- H2O + 2 H+ + Urea → CO2 + 2 Ammonium in the cytoplasm. Urease (EC 3.5.1.5), encoded by PP_2844 and PP_2845 and PP_2843.
Subsystem: UREA CYCLE

- NAD+ + Choline → Betaine aldehyde + H+ + NADH in the cytoplasm. Choline dehydrogenase (EC 1.1.1, 1.1.1.1), encoded by PP_5064.
Subsystem: Other Amino Acid Metabolism

- L-Glutamate + N2-Acetyl-L-ornithine ⇌ N-Acetyl-L-glutamate + Ornithine in the cytoplasm. Ornithine transacetylase (EC 2.3.1.35), encoded by PP_1346.
Subsystem: Amino Acid Metabolism

- DNA + S-Adenosyl-L-methionine ⇌ H+ + DNA 5-methylcytosine + S-Adenosyl-L-homocysteine in the cytoplasm. DNA (cytosine-5-)-methyltransferase (EC 2.1.1.37), encoded by PP_3989.
Subsystem: Amino acid metabolism: Cysteine and Methionine metabolism